blankName (saracardoso/Metabolic_Models): Valine, leucine, and isoleucine metabolism
Organism: Homo sapiens
52 reactions and 48 genes.

reaction | equation | compartment | EC | gene rule | PMID
MAR03747 | AKG + valine => 3-methyl-2-oxobutyrate + glutamate | cytosol | 2.6.1.42 | BCAT1 | - Closed in the default model.
MAR11479: Formation of 2-Hydroxy-Isovalerate | 3-methyl-2-oxobutyrate + H+ + NADH <=> NAD+ + 2-Hydroxy-Isovalerate | cytosol | 1.1.1.27 | (LDHB and LDHA) or LDHB or LDHA or UEVLD or LDHC or LDHAL6A or LDHAL6B | 1429566
MAR03777 | AKG + isoleucine => 2-oxo-3-methylvalerate + glutamate | cytosol | 2.6.1.42 | BCAT1 | -
MAR11476: Formation of 2-Hydroxy-3-Methyl-Valerate | 2-oxo-3-methylvalerate + H+ + NADH => NAD+ + 2-Hydroxy-3-Methyl-Valerate | cytosol | 1.1.1.27 | (LDHB and LDHA) or LDHB or LDHA or UEVLD or LDHC or LDHAL6A or LDHAL6B | 1429566 Closed in the default model.
MAR04797 | 2-methyl-3-oxopropanoate + H2O + NAD+ => 2 H+ + methylmalonate + NADH | cytosol | 1.2.1.3 | ALDH3A2 or ALDH2 or ALDH1B1 or ALDH9A1 or ALDH7A1 | 10947204, 10989432, 1527093, 16683190, 8120000, 8155713, 8634152, 9787093 Closed in the default model.
MAR06923 | AKG + leucine => 4-methyl-2-oxopentanoate + glutamate | cytosol | 2.6.1.42, 2.6.1.6 | BCAT1 | -
MAR06924 | 4-methyl-2-oxopentanoate + O2 => beta-hydroxy-beta-methylbutyrate + CO2 | cytosol | 1.13.11.- | ALOXE3 or ALOX12B or IDO2 | 11027593, 11027593, 11027593, 11027593
MAR03769 | 3-methylcrotonyl-CoA + ubiquinol <=> isovaleryl-CoA + ubiquinone | mitochondria | 1.3.8.4 | IVD | 3597357, 9214289
MAR03773 | 3-methylcrotonyl-CoA + ATP + HCO3- => 3-methylglutaconyl-CoA + ADP + H+ + Pi | mitochondria | 6.4.1.4 | MCCC1 and MCCC2 | 11401427
MAR03775 | 3-methylglutaconyl-CoA + H2O <=> HMG-CoA | mitochondria | 4.2.1.18 | AUH | 3071703
MAR11495: Formation of 3-Methyl-Glutaconate | 3-methylglutaconyl-CoA + H2O => CoA + H+ + 3-Methyl-Glutaconate | mitochondria | - | - | 7603789 Closed in the default model.
MAR03790 | 2-methyl-3-oxopropanoate + H2O + O2 => H+ + H2O2 + methylmalonate | cytosol | 1.2.3.1 | AOX1 | 11569919, 16143537 Closed in the default model.
MAR09941: Glycine N-Acyltransferase, Phenylacetate | glycine + phenylacetyl-CoA => CoA + H+ + Phenylacetylglycine_phacgly | cytosol | 2.3.1.13 | - | - Closed in the default model.
MAR11492: Formation of 3-Hydroxy-3-Methyl-Glutarate | H2O + HMG-CoA => CoA + H+ + 3-Hydroxy-3-Methyl-Glutarate | cytosol | - | - | 11755680, 20470824
MAR11499: Formation of 3-Methyl-Glutarate | H+ + NADPH + 3-Methyl-Glutaconate => NADP+ + 3-Methyl-Glutarate | cytosol | - | - | 20882351, 21050883 Closed in the default model.
MAR11525: Formation of 3-Hydroxy-Isovalerate | H2O + 3-Hydroxyisovaleryl Coenzyme A => CoA + H+ + 3-Hydroxyisovaleric Acid | mitochondria | - | - | 4684367, 7116632 Closed in the default model.
MAR03206 | 2-methylacetoacetyl-CoA + CoA => acetyl-CoA + propanoyl-CoA | mitochondria | 2.3.1.16 | HADHA and HADHB and ACAA2 | 10064897, 1121274, 15043762, 2575092, 6378901, 7958339
MAR10412: Acetylation of Isoleucine | acetyl-CoA + isoleucine => CoA + H+ + Acetyl Isoleucine (Chemspider Id: 9964364) | mitochondria | - | - | 24816252 Closed in the default model.
MAR10416: Acetylation of Leucine | acetyl-CoA + leucine => CoA + H+ + N-Acetylleucine | mitochondria | - | - | 24816252 Closed in the default model.
MAR03208 | ATP + HCO3- + propanoyl-CoA => ADP + H+ + methylmalonyl-CoA + Pi | mitochondria | 6.4.1.3 | PCCB and PCCA | 2740237, 6765947
MAR03213 | methylmalonyl-CoA => (R)-methylmalonyl-CoA | mitochondria | 5.1.99.1 | MCEE | 11481338, 2862845, 3071715, 13934211, 11481338
MAR03215 | (R)-methylmalonyl-CoA => succinyl-CoA | mitochondria | 5.4.99.2 | MMUT | 2453061, 6124211, 9285782
MAR08787 | H+ + methylmalonyl-CoA => CO2 + propanoyl-CoA | mitochondria | 4.1.1.9 | MLYCD | -
MAR03211 | propanoyl-CoA + ubiquinone => acrylyl-CoA + ubiquinol | mitochondria | 1.3.8.7 | ACADM | 10502673, 3597357, 4062874
MAR03796 | AMP + H+ + propanoyl-CoA => CoA + propinol adenylate | mitochondria | 6.2.1.1, 6.2.1.17 | ACSS3 or ACSS2 or ACSS1 | 10843999, 1924964, 2009071, 2884217, 7341659 Closed in the default model.
MAR02146: (S)-Methylmalonyl Coenzyme A Hydrolase | H2O + methylmalonyl-CoA => CoA + H+ + methylmalonate | mitochondria | 3.1.2.17 | - | 3071714, 6885824 Closed in the default model.
MAR03763 | CoA + H+ + methylmalonate => (R)-methylmalonyl-CoA + H2O | mitochondria | 3.1.2.17, 1.2.1.18 | ALDH6A1 | 3071714, 6885824
MAR03744 | AKG + valine => 3-methyl-2-oxobutyrate + glutamate | mitochondria | 2.6.1.42 | BCAT2 | 12234469, 12504794, 8938168, 9681479, 974100
MAR03748 | 3-methyl-2-oxobutyrate + CoA + NAD+ => CO2 + isobutyryl-CoA + NADH | mitochondria | 1.2.1.25 | BCKDHB and TMEM91 and BCKDHA | -
MAR06417 | CoA + S-(2-methylpropanoyl)-dihydrolipoamide <=> dihydrolipoamide + isobutyryl-CoA | mitochondria | 2.3.1.168 | DBT | 9665099, 2699399, 9665099, 2699399
MAR03751 | isobutyryl-CoA + ubiquinone => methacrylyl-CoA + ubiquinol | mitochondria | 1.3.8.1, 1.3.99.12 | ACADS or ACADSB | 12855692, 6401712, 6874697, 3597357
MAR03753 | H2O + methacrylyl-CoA => 3-hydroxyisobutyryl-CoA | mitochondria | 4.2.1.17 | HADHA and EHHADH and ECHS1 | 10671535, 12467702
MAR03755 | 3-hydroxyisobutyryl-CoA + H2O => 3-hydroxyisobutyrate + CoA + H+ | mitochondria | 3.1.2.4 | HIBCH | 11580916, 8188708
MAR03757 | 3-hydroxyisobutyrate + NAD+ => 2-methyl-3-oxopropanoate + H+ + NADH | mitochondria | 1.1.1.31, 1.1.1.35 | HSD17B10 or HIBADH or HADH | 10329704, 10989433, 16466957, 16794601, 6773478, 8313870, 8687463
MAR03761 | 2-methyl-3-oxopropanoate + CoA + NAD+ => (R)-methylmalonyl-CoA + H+ + NADH | mitochondria | 1.2.1.18 | ALDH6A1 | 10989432, 2768248
MAR03795 | 2-methyl-3-oxopropanoate + CoA + NAD+ => CO2 + NADH + propanoyl-CoA | mitochondria | 1.2.1.27 | ALDH6A1 | 10989432, 1527093, 2768248, 8120000
MAR08088 | 2-methyl-3-oxopropanoate + glutamate <=> AKG + L-3-amino-isobutanoate | mitochondria | 2.6.1.22 | ABAT | -
MAR03778 | AKG + isoleucine => 2-oxo-3-methylvalerate + glutamate | mitochondria | 2.6.1.42 | BCAT2 | 12234469, 12504794, 8938168, 9681479, 974100
MAR06419 | 2-oxo-3-methylvalerate + H+ + lipoamide => CO2 + S-(2-methylbutanoyl)-dihydrolipoamide | mitochondria | 1.2.4.4 | BCKDHB and TMEM91 and BCKDHA | 11839747, 12387880, 15576032
MAR06420 | CoA + S-(2-methylbutanoyl)-dihydrolipoamide => 2-methylbutyryl-CoA + dihydrolipoamide | mitochondria | 2.3.1.168 | DBT | 1943690
MAR03783 | 2-methylbutyryl-CoA + ubiquinone <=> tiglyl-CoA + ubiquinol | mitochondria | 1.3.8.1, 1.3.99.12 | ACADS or ACADSB | 6401712
MAR03785 | H2O + tiglyl-CoA => (S)-3-hydroxy-2-methylbutyryl-CoA | mitochondria | 4.2.1.17 | HADHA and EHHADH and ECHS1 | 10671535, 12467702
MAR03823 | (S)-3-hydroxy-2-methylbutyryl-CoA + NAD+ <=> 2-methylacetoacetyl-CoA + H+ + NADH | mitochondria | 1.1.1.178, 1.1.1.35 | HSD17B10 or HADH | 10329704, 7639524, 8687463
MAR11482: Formation of 2-Methyl-3-Hydroxy-Butyrate | (S)-3-hydroxy-2-methylbutyryl-CoA + H2O => CoA + H+ + 2-Methyl-3-Hydroxy-Butyrate | mitochondria | - | - | 10755375, 1861461, 8487503 Closed in the default model.
MAR03780 | 2-oxo-3-methylvalerate + CoA + NAD+ => 2-methylbutyryl-CoA + CO2 + NADH | mitochondria | 1.2.1.25 | BCKDHB and TMEM91 and BCKDHA | -
MAR03792 | 2-methyl-3-oxopropanoate + glutamate => AKG + D-3-amino-isobutanoate | mitochondria | 2.6.1.22, 2.6.1.40 | AGXT2 or ABAT | 5773299 Closed in the default model.
MAR03765 | AKG + leucine => 4-methyl-2-oxopentanoate + glutamate | mitochondria | 2.6.1.42, 2.6.1.6 | BCAT2 | 12234469, 12504794, 8938168, 9681479, 974100
MAR06421 | 4-methyl-2-oxopentanoate + H+ + lipoamide => CO2 + S-(3-methylbutanoyl)-dihydrolipoamide | mitochondria | 1.2.4.4 | BCKDHB and TMEM91 and BCKDHA | 11839747, 12387880, 15576032
MAR06422 | CoA + S-(3-methylbutanoyl)-dihydrolipoamide => dihydrolipoamide + isovaleryl-CoA | mitochondria | 2.3.1.168 | DBT | 1943690
MAR03767 | 4-methyl-2-oxopentanoate + CoA + NAD+ => CO2 + isovaleryl-CoA + NADH | mitochondria | 1.2.1.25 | BCKDHB and TMEM91 and BCKDHA | -
MAR03759 | 2-methyl-3-oxopropanoate + H2O + NAD+ => 2 H+ + methylmalonate + NADH | mitochondria | 1.2.1.3, 1.2.3.1 | ALDH3A2 or ALDH2 or ALDH1B1 or AOX1 or ALDH9A1 or ALDH7A1 | 10947204, 10989432, 1527093, 16683190, 8120000, 8155713, 8634152, 9787093 Closed in the default model.
MAR06416 | 3-methyl-2-oxobutyrate + H+ + lipoamide => CO2 + S-(2-methylpropanoyl)-dihydrolipoamide | mitochondria | 1.2.4.4 | BCKDHB and TMEM91 and BCKDHA | 11839747, 12387880, 15576032